One subsystem of target_model_Cluster02_nrps_t1pks (kaist-sbml/gem), a genome-scale metabolic model of an organism or community that the file does not name: 3 reactions and 2 genes.

reaction | equation | compartment | EC | gene rule | PMID
4-Guanidinobutanamide amidohydrolase | H2O + 4-guanidiniumylbutanamide(1+) ⇌ 4-guanidinobutanoic acid zwitterion + Ammonium | cytoplasm | - | XNR_RS08575 | -
N4-Acetylaminobutanal:NAD+ oxidoreductase | Nicotinamide adenine dinucleotide - reduced + 4-acetamidobutanoate + 2 H+ ⇌ Nicotinamide adenine dinucleotide + H2O + 4-acetamidobutanal | cytoplasm | - | XNR_RS19840 | -
4-Aminobutyraldehyde:NAD+ oxidoreductase | 4-Aminobutanal + H2O + Nicotinamide adenine dinucleotide phosphate ⇌ 4-Aminobutanoate + 2 H+ + Nicotinamide adenine dinucleotide phosphate - reduced | cytoplasm | - | XNR_RS19840 | -

Genes: XNR_RS08575, XNR_RS19840

Subsystem: Arginine and proline metabolism